One subsystem of E. coli iJR904 (bioasp/meneco-pp), a genome-scale metabolic model of an organism or community that the file does not name: 131 reactions.
The model file names no subsystems; reactions are grouped by the subsystem or pathway that their identifiers have in BiGG, VMH, KEGG or MetaCyc, so a group may be only a fragment of its pathway.

1. Alpha-amylase
   1,4-alpha-D-glucan -> Maltohexaose  (cytosol)

2. Amylomaltase (maltohexaose), EC 2.4.1.25
   Maltose C12H22O11 + Maltohexaose -> glc-D + Maltoheptaose  (cytosol)

3. D-glucose O-acetyltransferase, EC 2.3.1.79
   Acetyl-CoA + glc-D <-> acglc-D + CoA  (cytosol)

4. Xylose isomerase, EC 5.3.1.5
   glc-D <-> D-Fructose  (cytosol)

5. Maltodextrin glucosidase (maltoheptaose), EC 3.2.1.20
   H2O + Maltoheptaose -> Maltohexaose + glc-D  (cytosol)

6. Maltodextrin glucosidase (maltohexaose), EC 3.2.1.20
   H2O + Maltohexaose -> glc-D + Maltopentaose  (cytosol)

7. Amylomaltase (maltopentaose), EC 2.4.1.25
   Maltose C12H22O11 + Maltopentaose -> Maltohexaose + glc-D  (cytosol)

8. Maltodextrin phosphorylase (maltohexaose), EC 2.4.1.1
   Maltohexaose + Phosphate <-> D-Glucose 1-phosphate + Maltopentaose  (cytosol)

9. Maltodextrin phosphorylase (maltopentaose), EC 2.4.1.1
   Maltopentaose + Phosphate <-> D-Glucose 1-phosphate + Maltotetraose  (cytosol)

10. Maltodextrin phosphorylase (maltoheptaose), EC 2.4.1.1
   Maltoheptaose + Phosphate <-> Maltohexaose + D-Glucose 1-phosphate  (cytosol)

11. Phosphoglucomutase, EC 5.4.2.2, 5.4.2.5, 5.4.2.8
   D-Glucose 1-phosphate <-> D-Glucose 6-phosphate  (cytosol)

12. Fructoselysine phosphate deglycase
   Fructoselysine Phosphate + H2O <-> D-Glucose 6-phosphate + lys-L  (cytosol)

13. UDPglucose--hexose-1-phosphate uridylyltransferase, EC 2.7.7.12
   Alpha-D-Galactose 1-phosphate + UDPglucose <-> D-Glucose 1-phosphate + UDPgalactose  (cytosol)

14. UDPglucose 4-epimerase, EC 5.1.3.2
   UDPglucose <-> UDPgalactose  (cytosol)

15. Amylomaltase (maltotetraose), EC 2.4.1.25
   Maltose C12H22O11 + Maltotetraose -> glc-D + Maltopentaose  (cytosol)

16. Maltodextrin glucosidase (maltopentaose), EC 3.2.1.20, 3.2.1.74
   H2O + Maltopentaose -> Maltotetraose + glc-D  (cytosol)

17. Alpha-amylase (periplasm)
   1,4-alpha-D-glucan -> Maltohexaose  (periplasm)

18. N-acetylmuramate 6-phosphate hydrolase, EC 4.2.1.126
   N-acetylmuramate 6-phosphate + H2O -> lac-D + N-Acetyl-D-glucosamine 6-phosphate  (cytosol)

19. N-acetylmannosamine 6-phosphate epimerase, EC 5.1.3.9
   N-Acetyl-D-mannosamine 6-phosphate <-> N-Acetyl-D-glucosamine 6-phosphate  (cytosol)

20. N-Acetylneuraminate lyase, EC 4.1.3.3
   N-Acetylneuraminate -> Pyruvate + N-Acetyl-D-mannosamine  (cytosol)

21. N-acetyl-D-mannosamine kinase, EC 2.7.1.60
   N-Acetyl-D-mannosamine + ATP C10H12N5O13P3 -> ADP C10H12N5O10P2 + H+ + N-Acetyl-D-mannosamine 6-phosphate  (cytosol)

22. 2-dehydro-3-deoxy-6-phosphogalactonate aldolase, EC 4.1.2.21, 4.1.2.55
   2-Dehydro-3-deoxy-D-galactonate 6-phosphate <-> Pyruvate + Glyceraldehyde 3-phosphate  (cytosol)

23. Methylisocitrate lyase, EC 4.1.3.30
   Methylisocitrate <-> Pyruvate + Succinate  (cytosol)

24. Propanoyl-CoA: succinate CoA-transferase, EC 2.8.3.1
   Propanoyl-CoA + Succinate -> Succinyl-CoA + Propionate (n-C3:0)  (cytosol)

25. Methylmalonyl-CoA mutase
   Succinyl-CoA -> (S)-Methylmalonyl-CoA  (cytosol)

26. Methylmalonyl-CoA decarboxylase, EC 4.1.1.41, 4.1.1.9
   H+ + (S)-Methylmalonyl-CoA -> CO2 + Propanoyl-CoA  (cytosol)

27. 2-methylcitrate synthase, EC 2.3.3.5
   H2O + Oxaloacetate + Propanoyl-CoA -> H+ + 2-Methylcitrate + CoA  (cytosol)

28. 2-methylcitrate dehydratase, EC 4.2.1.79
   2-Methylcitrate -> H2O + Cis-2-Methylaconitate  (cytosol)

29. Alcohol dehydrogenase (glycerol), EC 1.1.1.21, 1.1.1.72
   D-Glyceraldehyde + H+ + NADH <-> NAD+ + Glycerol  (cytosol)

30. Glycerol dehydrogenase, EC 1.1.1.6
   Glycerol + NAD+ -> H+ + Dihydroxyacetone + NADH  (cytosol)

31. Glycerol kinase, EC 2.7.1.30
   ATP C10H12N5O13P3 + Glycerol -> ADP C10H12N5O10P2 + H+ + Glycerol 3-phosphate  (cytosol)

32. Glycerol-3-phosphatase, EC 3.1.3.2, 3.1.3.21
   Glycerol 3-phosphate + H2O -> Phosphate + Glycerol  (cytosol)

33. Aldehyde dehydrogenase (phenylacetaldehyde, NAD), EC 1.2.1.39, 1.2.1.5
   H2O + NAD+ + Phenylacetaldehyde <-> 2 H+ + Phenylacetic acid + NADH  (cytosol)

34. Aldehyde dehydrogenase (acetaldehyde, NADP), EC 1.2.1.-, 1.2.1.4, 1.2.1.5
   Acetaldehyde + H2O + NADP+ -> Acetate + 2 H+ + NADPH  (cytosol)

35. Aldehyde dehydrogenase (propanal, NADP)
   H2O + NADP+ + Propanal -> 2 H+ + NADPH + Propionate (n-C3:0)  (cytosol)

36. Allose kinase, EC 2.7.1.55
   all-D + ATP C10H12N5O13P3 -> ADP C10H12N5O10P2 + H+ + D-Allose 6-phosphate  (cytosol)

37. Allose 6-phosphate isomerase, EC 5.3.1.6
   D-Allose 6-phosphate <-> Allulose 6-phosphate  (cytosol)

38. Allulose 6-phosphate epimerase, EC 5.1.3, 5.1.3.-
   Allulose 6-phosphate <-> D-Fructose 6-phosphate  (cytosol)

39. Mannitol-1-phosphate 5-dehydrogenase, EC 1.1.1.17
   D-Mannitol 1-phosphate + NAD+ <-> H+ + D-Fructose 6-phosphate + NADH  (cytosol)

40. Altronate hydrolase, EC 4.2.1.7
   D-Altronate -> 2-Dehydro-3-deoxy-D-gluconate + H2O  (cytosol)

41. 2-dehydro-3-deoxygluconokinase, EC 2.7.1.178, 2.7.1.45
   2-Dehydro-3-deoxy-D-gluconate + ATP C10H12N5O13P3 -> ADP C10H12N5O10P2 + 2-Dehydro-3-deoxy-D-gluconate 6-phosphate + H+  (cytosol)

42. L-arabinose isomerase, EC 5.3.1.4, 5.3.1.5
   arab-L <-> rbl-L  (cytosol)

43. L-ribulokinase (L-ribulose), EC 2.7.1.16
   ATP C10H12N5O13P3 + rbl-L -> ADP C10H12N5O10P2 + H+ + ru5p-L  (cytosol)

44. L-ribulose-phosphate 4-epimerase, EC 5.1.3.4
   ru5p-L <-> xu5p-D  (cytosol)

45. L-ascorbate 6-phosphate lactonase, EC 3.1.1, 3.1.1.-
   L-ascorbate-6-phosphate + H2O -> H+ + 3-keto-L-gulonate-6-phosphate  (cytosol)

46. Acetyl-CoA:butyrate-CoA transferase, EC 2.8.3.8
   Acetyl-CoA + Butyrate (n-C4:0) -> Acetate + Butanoyl-CoA  (cytosol)

47. Cinnamate dioxygenase, EC 1.14.12.19
   Trans-Cinnamate + H+ + NADH + O2 -> NAD+ + Cis-3-(3-carboxyethenyl)-3,5-cyclohexadiene-1,2-diol  (cytosol)

48. 2,3-dihydroxycinnamate dehydrogenase, EC 1.3.1.87
   Cis-3-(3-carboxyethenyl)-3,5-cyclohexadiene-1,2-diol + NAD+ -> H+ + 2,3-dihydroxicinnamic acid + NADH  (cytosol)

49. 2,3-dihydroxycinnamate 1,2-dioxygenase, EC 1.13.11.16
   2,3-dihydroxicinnamic acid + O2 -> H+ + 2-hydroxy-6-ketononatrienedioate  (cytosol)

50. Cytidine hydrolase, EC 3.2.2.3, 3.2.2.8
   Cytidine + H2O -> Cytosine + rib-D  (cytosol)

51. 2,3-diaminopropionate amonnia lyase, EC 4.3.1.15
   2,3-diaminopropionate + H2O -> Pyruvate + 2 Ammonium  (cytosol)

52. Diacetylchitobiose-6-phosphate hydrolase
   Diacetylchitobiose-6-phosphate + H2O -> N-Acetyl-D-glucosamine + N-Acetyl-D-glucosamine 6-phosphate  (cytosol)

53. Dihydropteridine reductase, EC 1.5.1.34
   6,7-Dihydropteridine + 3 H+ + NADPH <-> 5,6,7,8-tetrahydropteridine + NADP+  (cytosol)

54. Dihydropteridine reductase (NADH), EC 1.5.1.34
   6,7-Dihydropteridine + 3 H+ + NADH <-> 5,6,7,8-tetrahydropteridine + NAD+  (cytosol)

55. 2,5-diketo-D-gluconate reductase
   2,5-diketo-D-gluconate + H+ + NADPH -> NADP+ + 2-Dehydro-L-gulonate  (cytosol)

56. 2-Dehydro-L-gulonate reductase to gluconate (NADH)
   2-Dehydro-L-gulonate + H+ + NADH -> D-Gluconate + NAD+  (cytosol)

57. 5-dehydro-D-gluconate reductase, EC 1.1.1, 1.1.1.69
   5-Dehydro-D-gluconate + H+ + NADPH <-> NADP+ + D-Gluconate  (cytosol)

58. 2-Dehydro-L-gulonate reductase to gluconate (NADPH)
   2-Dehydro-L-gulonate + H+ + NADPH -> NADP+ + D-Gluconate  (cytosol)

59. 2,5-diketo-D-gluconate reductase (NADH)
   2,5-diketo-D-gluconate + H+ + NADH -> 5-Dehydro-D-gluconate + NAD+  (cytosol)

60. L-idonate 5-dehydrogenase, EC 1.1.1.264, 1.1.1.366
   5-Dehydro-D-gluconate + H+ + NADH <-> idon-L + NAD+  (cytosol)

61. 2,5-diketo-D-gluconate reductase (NADPH), EC 1.1.1, 1.1.1.215
   2,5-diketo-D-gluconate + H+ + NADPH -> 5-Dehydro-D-gluconate + NADP+  (cytosol)

62. D(-)-tartrate dehydratase, EC 4.2.1.81
   tartr-D -> H2O + Oxaloacetate  (cytosol)

63. L-fucose isomerase, EC 5.3.1.3
   fuc-L <-> fcl-L  (cytosol)

64. L-fuculose 1-phosphate aldolase, EC 4.1.2.17
   L-Fuculose 1-phosphate <-> lald-L + Dihydroxyacetone phosphate  (cytosol)

65. Lactaldehyde dehydrogenase, EC 1.2.1.22
   H2O + lald-L + NAD+ -> 2 H+ + lac-L + NADH  (cytosol)

66. Lacaldehyde reductase (S-propane-1,2-diol forming), EC 1.1.1.77
   H+ + lald-L + NADH <-> (S)-Propane-1,2-diol + NAD+  (cytosol)

67. Beta-fructofuranosidase, EC 3.2.1.26
   H2O + Sucrose 6-phosphate -> D-Glucose 6-phosphate + D-Fructose  (cytosol)

68. Fructose-1-phosphate kinase, EC 2.7.1.56
   ATP C10H12N5O13P3 + D-Fructose 1-phosphate -> ADP C10H12N5O10P2 + H+ + D-Fructose 1,6-bisphosphate  (cytosol)

69. Fructoselysine 3-epimerase
   Psicoselysine <-> Fructoselysine  (cytosol)

70. Fructoselysine Kinase
   ATP C10H12N5O13P3 + Fructoselysine -> ADP C10H12N5O10P2 + H+ + Fructoselysine Phosphate  (cytosol)

71. Glycerol 2-phosphate phosphatase (periplasmic), EC 3.1.3.19
   Glycerol 2-phosphate + H2O -> Phosphate + Glycerol  (periplasm)

72. Glucosamine-6-phosphate deaminase, EC 3.5.99.6
   D-Glucosamine 6-phosphate + H2O -> Ammonium + D-Fructose 6-phosphate  (cytosol)

73. Galactarate dehydratase, EC 4.2.1.42
   galct-D -> H2O + 5-Dehydro-4-deoxy-D-glucarate  (cytosol)

74. L-galactonate oxidoreductase, EC 1.1.1.
   galctn-L + NAD+ -> H+ + D-Tagaturonate + NADH  (cytosol)

75. Glucuronate isomerase (D-galacturonate), EC 5.3.1.12
   D-Galacturonate <-> D-Tagaturonate  (cytosol)

76. Tagaturonate reductase, EC 1.1.1.58
   D-Altronate + NAD+ <-> H+ + D-Tagaturonate + NADH  (cytosol)

77. Galactonate dehydratase, EC 4.2.1.140, 4.2.1.6
   galctn-D -> 2-Dehydro-3-deoxy-D-galactonate + H2O  (cytosol)

78. 2-dehydro-3-deoxygalactonokinase, EC 2.7.1.178, 2.7.1.58
   2-Dehydro-3-deoxy-D-galactonate + ATP C10H12N5O13P3 -> ADP C10H12N5O10P2 + H+ + 2-Dehydro-3-deoxy-D-galactonate 6-phosphate  (cytosol)

79. Aldose-1-epimerase, EC 5.1.3.3
   gal-bD -> D-Galactose  (periplasm)

80. A-galactosidase (melibiose), EC 3.2.1.22
   H2O + Melibiose C12H22O11 -> D-Galactose + glc-D  (cytosol)

81. Galactokinase, EC 2.7.1.6
   ATP C10H12N5O13P3 + D-Galactose <-> ADP C10H12N5O10P2 + H+ + Alpha-D-Galactose 1-phosphate  (cytosol)

82. Gamma-glutamyl-gamma aminobutyric acid dehydrogenase, EC 1.2.1.-
   Gamma-glutamyl-gamma-butyraldehyde + H2O + NADP+ <-> 2 H+ + NADPH + Gamma-glutamyl-gamma aminobutyric acid  (cytosol)

83. Glucarate dehydratase, EC 4.2.1.40
   D-Glucarate -> H2O + 5-Dehydro-4-deoxy-D-glucarate  (cytosol)

84. Galactitol-1-phosphate dehydrogenase, EC 1.1.1.251, 1.1.1.
   Galactitol 1-phosphate + NAD+ <-> H+ + tag6p-D + NADH  (cytosol)

85. Glucuronate isomerase (D-glucuronate), EC 5.3.1.12
   D-Glucuronate <-> D-Fructuronate  (cytosol)

86. Mannonate oxidoreductase, EC 1.1.1.57
   D-Mannonate + NAD+ <-> H+ + D-Fructuronate + NADH  (cytosol)

87. Hydroxypyruvate isomerase, EC 5.3.1.22
   Hydroxypyruvate <-> 2-Hydroxy-3-oxopropanoate  (cytosol)

88. Tartronate semialdehyde reductase, EC 1.1.1, 1.1.1.60
   2-Hydroxy-3-oxopropanoate + H+ + NADH <-> NAD+ + (R)-Glycerate  (cytosol)

89. Acetyl-CoA:hexanoate-CoA transferase, EC 2.8.3.8
   Acetyl-CoA + Hexanoate (n-C6:0) -> Acetate + Hexanoyl-CoA (n-C6:0CoA)  (cytosol)

90. B-galactosidase, EC 3.2.1.108, 3.2.1.23
   H2O + Lactose C12H22O11 -> glc-D + D-Galactose  (periplasm)

91. Lyxose isomerase, EC 5.3.1.-
   lyx-L -> xylu-L  (cytosol)

92. L-xylulokinase, EC 2.7.1.53
   ATP C10H12N5O13P3 + xylu-L -> ADP C10H12N5O10P2 + H+ + xu5p-L  (cytosol)

93. Malate decarboxylating oxidoreductase (decarboxylating), EC 1.1.1.83
   mal-D + NAD+ -> Pyruvate + CO2 + NADH  (cytosol)

94. 2-O-alpha-mannosyl-6-phosphate-D-glycerate hydrolase, EC 3.2.1.170
   H2O + 2(alpha-D-Mannosyl-6-phosphate)-D-glycerate -> D-Mannose 6-phosphate + (R)-Glycerate  (cytosol)

95. Mannose 6-phosphate phosphatase
   H2O + D-Mannose 6-phosphate -> Phosphate + D-Mannose  (cytosol)

96. Maltodextrin glucosidase (maltotriose), EC 3.2.1.20
   H2O + Maltotriose C18H32O16 -> glc-D + Maltose C12H22O11  (cytosol)

97. Amylomaltase (maltotriose), EC 2.4.1.25
   Maltose C12H22O11 + Maltotriose C18H32O16 -> Maltotetraose + glc-D  (cytosol)

98. Maltose O-acetyltransferase, EC 2.3.1.79
   Acetyl-CoA + Maltose C12H22O11 <-> Acetyl-maltose + CoA  (cytosol)

99. D-mannonate hydrolyase, EC 4.2.1.8
   D-Mannonate -> 2-Dehydro-3-deoxy-D-gluconate + H2O  (cytosol)

100. Phosphoglycolate phosphatase, EC 3.1.3.18
   2-Phosphoglycolate + H2O -> Phosphate + Glycolate C2H3O3  (cytosol)

101. Glycolate oxidase
   Glycolate C2H3O3 + Ubiquinone-8 -> Glyoxylate + Ubiquinol-8  (cytosol)

102. Glycolate oxidase
   2-Demethylmenaquinone 8 + Glycolate C2H3O3 -> 2-Demethylmenaquinol 8 + Glyoxylate  (cytosol)

103. Phosphopentomutase, EC 5.4.2, 5.4.2.2, 5.4.2.7
   Alpha-D-Ribose 1-phosphate <-> Alpha-D-Ribose 5-phosphate  (cytosol)

104. Ribose 5-phosphate phosphatase
   H2O + Alpha-D-Ribose 5-phosphate -> rib-D + Phosphate  (cytosol)

105. Phenylpropanoate Dioxygenase, EC 1.14.12.19
   H+ + NADH + O2 + Phenylpropanoate -> Cis-3-(3-carboxyethyl)-3,5-cyclohexadiene-1,2-diol + NAD+  (cytosol)

106. 2,3-dihydroxyphenylpropionate dehydrogenase, EC 1.3.1.87
   Cis-3-(3-carboxyethyl)-3,5-cyclohexadiene-1,2-diol + NAD+ -> H+ + 3-(2,3-Dihydroxyphenyl)propanoate + NADH  (cytosol)

107. 2,3-dihydroxypheylpropionate 1,2-dioxygenase, EC 1.13.11.16
   3-(2,3-Dihydroxyphenyl)propanoate + O2 -> 2-Hydroxy-6-oxonona-2,4-diene-1,9-dioate + H+  (cytosol)

108. 2-hydroxy-6-ketonona-2,4-dienedioic acid hydrolase, EC 3.7.1.14
   H2O + 2-Hydroxy-6-oxonona-2,4-diene-1,9-dioate -> Succinate + H+ + 2-Oxopent-4-enoate  (cytosol)

109. 2-oxopent-4-enoate hydratase, EC 4.2.1.80
   H2O + 2-Oxopent-4-enoate -> 4-Hydroxy-2-oxopentanoate  (cytosol)

110. Ribose 1-phosphokinase
   ATP C10H12N5O13P3 + Alpha-D-Ribose 1-phosphate -> ADP C10H12N5O10P2 + H+ + D-Ribose 1,5-bisphosphate  (cytosol)

111. Ring 1,2-epoxyphenylacetyl-CoA isomerase (oxepin-CoA forming)
   Ring 1,2-epoxyphenylacetyl-CoA <-> 2-oxepin-2(3H)-ylideneacetyl-CoA  (cytosol)

112. L-rhamnose isomerase, EC 5.3.1.14
   L-Rhamnose <-> L-Rhamnulose  (cytosol)

113. Rhamnulokinase, EC 2.7.1.5
   ATP C10H12N5O13P3 + L-Rhamnulose -> ADP C10H12N5O10P2 + H+ + L-Rhamnulose 1-phosphate  (cytosol)

114. L(+)-tartrate dehydratase, EC 4.2.1.32
   tartr-L -> H2O + Oxaloacetate  (cytosol)

115. Taurine dioxygenase, EC 1.14.11.17
   2-Oxoglutarate + O2 + Taurine C2H7NO3S -> Sulfite + CO2 + Succinate + H+ + Aminoacetaldehyde  (cytosol)

116. Trehalose-6-phosphate hydrolase, EC 3.2.1.122, 3.2.1.93
   H2O + Alpha,alpha'-Trehalose 6-phosphate -> D-Glucose 6-phosphate + glc-D  (cytosol)

117. Trehalose-phosphatase, EC 3.1.3.12
   H2O + Alpha,alpha'-Trehalose 6-phosphate -> Phosphate + Trehalose  (cytosol)

118. Alpha,alpha-trehalase (periplasm), EC 3.2.1.28
   H2O + Trehalose -> 2 glc-D  (periplasm)

119. UDP-N-acetyl-D-galactosamine pyrophosphohydrolase (periplasm), EC 3.6.1.45
   H2O + UDP-N-acetyl-D-galactosamine -> UMP C9H11N2O9P + N-Acetyl-D-galactosamine 1-phosphate + 2 H+  (periplasm)

120. N-acetyl-D-galactosamine 1-phosphatase (periplasm), EC 3.1.3.10
   N-Acetyl-D-galactosamine 1-phosphate + H2O -> N-Acetyl-D-galactosamine + Phosphate  (periplasm)

121. UDPgalactose pyrophosphohydrolase, EC 3.6.1.45
   H2O + UDPgalactose -> UMP C9H11N2O9P + Alpha-D-Galactose 1-phosphate + 2 H+  (periplasm)

122. D-galactose 1-phosphatase, EC 3.1.3.94
   Alpha-D-Galactose 1-phosphate + H2O -> Phosphate + D-Galactose  (periplasm)

123. UDPglucose pyrophosphohydrolase, EC 3.6.1.45, 3.6.1.8, 3.6.1.9
   H2O + UDPglucose -> UMP C9H11N2O9P + D-Glucose 1-phosphate + 2 H+  (periplasm)

124. UDP-D-glucuronate pyrophosphohydrolase (periplasm)
   H2O + UDP-D-glucuronate -> UMP C9H11N2O9P + D-Glucuronate 1-phosphate + 2 H+  (periplasm)

125. Glucuronate 1-phosphate phosphatase (periplasm)
   D-Glucuronate 1-phosphate + H2O -> D-Glucuronate + Phosphate  (periplasm)

126. Ureidoglycolate dehydrogenase, EC 1.1.1.154, 1.1.1.350
   NAD+ + (-)-Ureidoglycolate -> H+ + Oxalureate + NADH  (cytosol)

127. Uridine hydrolase, EC 3.2.2.3
   H2O + Uridine -> rib-D + Uracil  (cytosol)

128. Xylose isomerase, EC 5.3.1.5
   xyl-D <-> xylu-D  (cytosol)

129. Xylulokinase, EC 2.7.1.17
   ATP C10H12N5O13P3 + xylu-D -> ADP C10H12N5O10P2 + H+ + xu5p-D  (cytosol)

130. Formyl-CoA Transferase, EC 2.8.3.16
   Formyl-CoA(4-) + Oxalate <-> Formate + Oxalyl-CoA  (cytosol)

131. Oxalyl-CoA decarboxylase, EC 4.1.1.8
   H+ + Oxalyl-CoA -> CO2 + Formyl-CoA(4-)  (cytosol)

Subsystem: Alternate Carbon Metabolism